Butanoate metabolism in Enterobacter asburiae
Subsystem of 61645.240 (emmamglass/ProbioticsAndWomensHealth), a genome-scale metabolic model of Enterobacter asburiae. It holds 7 reactions and 4 genes.
The model file names no subsystems; reactions are grouped by the subsystem or pathway that their identifiers have in BiGG, VMH, KEGG or MetaCyc, so a group may be only a fragment of its pathway.
Gene identifiers with a prefix, such as eau:DI57_12985, appear to be sequence matches in KEGG and can belong to other species.

reaction | equation | compartment | EC | gene rule | PMID
(S,S)-Butane-2,3-diol:NAD+ oxidoreductase | (S,S)-2,3-Butanediol + NAD <-> NADH + H+ + ACTN | cytosol | 1.1.1.76 | eau:DI57_12985 | -
Acetoin:NAD+ oxidoreductase | ACTN + NAD <-> DTYL + NADH + H+ | cytosol | 1.1.1.-, 1.1.1.304, 1.1.1.5 | eau:DI57_12985 | -
(R)-Acetoin:NAD+ oxidoreductase | (-)-acetoin + NAD <-> NADH + H+ + DTYL | cytosol | 1.1.1.303 | eau:DI57_12985 | -
(R,R)-Butane-2,3-diol:NAD+ oxidoreductase | BDOH + NAD <-> NADH + H+ + ACTN | cytosol | 1.1.1.4 | eau:DI57_12985 | -
(S)-2-Hydroxy-2-Methyl-3-Oxobutanoate Carboxy-Lyase | (2S)-2-hydroxy-2-methyl-3-oxobutanoate + H+ -> CO2 + (-)-acetoin | cytosol | 4.1.1.5 | enx:NI40_005370 | -
butanal dehydrogenase | Butanal + NAD + CoA <-> NADH + H+ + Butyryl-CoA | cytosol | 1.2.1.10, 1.2.1.57, 1.2.1.87 | enx:NI40_012850 | -
RXN-8889 | 4-Hydroxybutanoate + Acetyl-CoA <-> 4-Hydroxybutyryl-CoA + Acetate | cytosol | 2.8.3.- | arf:AR1Y2_2846 | -

Genes: eau:DI57_12985, enx:NI40_005370, enx:NI40_012850, arf:AR1Y2_2846